# Biosynthesis of secondary metabolites - Marinilongibacter aquaticus (part 1 of 2)
KEGG pathway maqa01110
Organism: Marinilongibacter aquaticus (Prokaryotes > Bacteria > Bacteroidota > Marinilongibacter)
Projected from a reference pathway through KEGG orthologs, so not all of it need apply to this organism.
Only part of this genome's gene assignments is listed here.
Class: Pathway map

[Valine/isoleucine biosynthesis, pyruvate => valine / 2-oxobutanoate => isoleucine (module M00019, complete in this genome)]
1) Pyruvate <=> (S)-2-Acetolactate. (S)-2-Acetolactate + CO2 <=> 2 Pyruvate (R00226, EC 2.2.1.6). Catalysed by acetolactate synthase I/II/III large subunit: ilvB (LAG90_12795); acetolactate synthase I/III small subunit: ilvN (LAG90_12800).
2) (S)-2-Acetolactate <=> 3-Hydroxy-3-methyl-2-oxobutanoic acid (R05071, EC 1.1.1.86). Catalysed by ketol-acid reductoisomerase: ilvC (LAG90_12810).
3) 3-Hydroxy-3-methyl-2-oxobutanoic acid <=> (R)-2,3-Dihydroxy-3-methylbutanoate. (R)-2,3-Dihydroxy-3-methylbutanoate + NADP+ <=> 3-Hydroxy-3-methyl-2-oxobutanoic acid + NADPH + H+ (R04440, EC 1.1.1.86). Catalysed by ketol-acid reductoisomerase: ilvC.
* Alternative to steps 2-3: (S)-2-Acetolactate => (R)-2,3-Dihydroxy-3-methylbutanoate. (R)-2,3-Dihydroxy-3-methylbutanoate + NADP+ <=> (S)-2-Acetolactate + NADPH + H+ (R04439, EC 1.1.1.86). Catalysed by ketol-acid reductoisomerase: ilvC.
4) (R)-2,3-Dihydroxy-3-methylbutanoate <=> 3-Methyl-2-oxobutanoic acid. (R)-2,3-Dihydroxy-3-methylbutanoate <=> 3-Methyl-2-oxobutanoic acid + H2O (R04441, EC 4.2.1.9). Catalysed by dihydroxy-acid dehydratase: ilvD (LAG90_12790).
5) 3-Methyl-2-oxobutanoic acid <=> L-Valine. L-Valine + 2-Oxoglutarate <=> 3-Methyl-2-oxobutanoic acid + L-Glutamate (R01214, EC 2.6.1.42). Catalysed by branched-chain amino acid aminotransferase: LAG90_11890, LAG90_14180.
6) New starting compound: 2-Oxobutanoate <=> (S)-2-Aceto-2-hydroxybutanoate. Pyruvate + 2-Oxobutanoate <=> (S)-2-Aceto-2-hydroxybutanoate + CO2 (R08648, EC 2.2.1.6). Catalysed by acetolactate synthase I/II/III large subunit: ilvB; acetolactate synthase I/III small subunit: ilvN.
7) (S)-2-Aceto-2-hydroxybutanoate <=> (R)-3-Hydroxy-3-methyl-2-oxopentanoate (R05069, EC 1.1.1.86). Catalysed by ketol-acid reductoisomerase: ilvC.
8) (R)-3-Hydroxy-3-methyl-2-oxopentanoate <=> (R)-2,3-Dihydroxy-3-methylpentanoate. (R)-2,3-Dihydroxy-3-methylpentanoate + NADP+ <=> (R)-3-Hydroxy-3-methyl-2-oxopentanoate + NADPH + H+ (R05068, EC 1.1.1.86). Catalysed by ketol-acid reductoisomerase: ilvC.
9) (R)-2,3-Dihydroxy-3-methylpentanoate <=> (S)-3-Methyl-2-oxopentanoic acid. (R)-2,3-Dihydroxy-3-methylpentanoate <=> (S)-3-Methyl-2-oxopentanoic acid + H2O (R05070, EC 4.2.1.9). Catalysed by dihydroxy-acid dehydratase: ilvD.
10) (S)-3-Methyl-2-oxopentanoic acid <=> L-Isoleucine. L-Isoleucine + 2-Oxoglutarate <=> (S)-3-Methyl-2-oxopentanoic acid + L-Glutamate (R02199, EC 2.6.1.42). Catalysed by branched-chain amino acid aminotransferase: LAG90_11890, LAG90_14180.

[Histidine biosynthesis, PRPP => histidine (module M00026, complete in this genome)]
1) 5-Phospho-alpha-D-ribose 1-diphosphate <=> 1-(5-Phospho-D-ribosyl)-ATP. 1-(5-Phospho-D-ribosyl)-ATP + Diphosphate <=> ATP + 5-Phospho-alpha-D-ribose 1-diphosphate (R01071, EC 2.4.2.17). Catalysed by ATP phosphoribosyltransferase: hisG (LAG90_02075).
2) 1-(5-Phospho-D-ribosyl)-ATP <=> Phosphoribosyl-AMP. 1-(5-Phospho-D-ribosyl)-ATP + H2O <=> Phosphoribosyl-AMP + Diphosphate (R04035, EC 3.6.1.31). Catalysed by phosphoribosyl-AMP cyclohydrolase / phosphoribosyl-ATP pyrophosphohydrolase: hisIE (LAG90_12725).
3) Phosphoribosyl-AMP <=> 5-(5-Phospho-D-ribosylaminoformimino)-1-(5-phosphoribosyl)-imidazole-4-carboxamide. Phosphoribosyl-AMP + H2O <=> 5-(5-Phospho-D-ribosylaminoformimino)-1-(5-phosphoribosyl)-imidazole-4-carboxamide (R04037, EC 3.5.4.19). Catalysed by phosphoribosyl-AMP cyclohydrolase / phosphoribosyl-ATP pyrophosphohydrolase: hisIE.
4) 5-(5-Phospho-D-ribosylaminoformimino)-1-(5-phosphoribosyl)-imidazole-4-carboxamide <=> N-(5'-Phospho-D-1'-ribulosylformimino)-5-amino-1-(5''-phospho-D-ribosyl)-4-imidazolecarboxamide (R04640, EC 5.3.1.16). Catalysed by phosphoribosylformimino-5-aminoimidazole carboxamide ribotide isomerase: hisA (LAG90_07745).
5) N-(5'-Phospho-D-1'-ribulosylformimino)-5-amino-1-(5''-phospho-D-ribosyl)-4-imidazolecarboxamide <=> D-erythro-1-(Imidazol-4-yl)glycerol 3-phosphate. N-(5'-Phospho-D-1'-ribulosylformimino)-5-amino-1-(5''-phospho-D-ribosyl)-4-imidazolecarboxamide + L-Glutamine <=> D-erythro-1-(Imidazol-4-yl)glycerol 3-phosphate + 1-(5'-Phosphoribosyl)-5-amino-4-imidazolecarboxamide + L-Glutamate (R04558, EC 4.3.2.10). Catalysed by imidazole glycerol-phosphate synthase subunit HisF: hisF (LAG90_07755); imidazole glycerol-phosphate synthase subunit HisH: hisH (LAG90_07740).
6) D-erythro-1-(Imidazol-4-yl)glycerol 3-phosphate <=> 3-(Imidazol-4-yl)-2-oxopropyl phosphate. D-erythro-1-(Imidazol-4-yl)glycerol 3-phosphate <=> 3-(Imidazol-4-yl)-2-oxopropyl phosphate + H2O (R03457, EC 4.2.1.19). Catalysed by imidazoleglycerol-phosphate dehydratase / histidinol-phosphatase: hisB (LAG90_06345).
7) 3-(Imidazol-4-yl)-2-oxopropyl phosphate <=> L-Histidinol phosphate. Reaction R03243.
8) L-Histidinol phosphate <=> L-Histidinol. L-Histidinol phosphate + H2O <=> L-Histidinol + Orthophosphate (R03013, EC 3.1.3.15). Catalysed by imidazoleglycerol-phosphate dehydratase / histidinol-phosphatase: hisB.
9) L-Histidinol <=> L-Histidinal. L-Histidinol + NAD+ <=> L-Histidinal + NADH + H+ (R03012, EC 1.1.1.23). Catalysed by histidinol dehydrogenase: hisD (LAG90_02080).
10) L-Histidinal <=> L-Histidine. L-Histidinal + H2O + NAD+ <=> L-Histidine + NADH + H+ (R01163, EC 1.1.1.23). Catalysed by histidinol dehydrogenase: hisD.

[Leucine biosynthesis, 2-oxoisovalerate => 2-oxoisocaproate (module M00432, complete in this genome)]
1) 3-Methyl-2-oxobutanoic acid + Acetyl-CoA <=> alpha-Isopropylmalate. alpha-Isopropylmalate + CoA <=> Acetyl-CoA + 3-Methyl-2-oxobutanoic acid + H2O (R01213, EC 2.3.3.13). Catalysed by 2-isopropylmalate synthase: LAG90_13485.
2) alpha-Isopropylmalate <=> (2R,3S)-3-Isopropylmalate. alpha-Isopropylmalate <=> 2-Isopropylmaleate + H2O (R03968, EC 4.2.1.33). Catalysed by 3-isopropylmalate/(R)-2-methylmalate dehydratase large subunit: leuC (LAG90_11285); 3-isopropylmalate/(R)-2-methylmalate dehydratase small subunit: leuD (LAG90_11290). Then: (2R,3S)-3-Isopropylmalate <=> 2-Isopropylmaleate + H2O (R04001, EC 4.2.1.33). Catalysed by 3-isopropylmalate/(R)-2-methylmalate dehydratase large subunit: leuC; 3-isopropylmalate/(R)-2-methylmalate dehydratase small subunit: leuD.
3) (2R,3S)-3-Isopropylmalate => 4-Methyl-2-oxopentanoate. (2R,3S)-3-Isopropylmalate + NAD+ <=> (2S)-2-Isopropyl-3-oxosuccinate + NADH + H+ (R04426, EC 1.1.1.85). Catalysed by 3-isopropylmalate dehydrogenase: leuB (LAG90_11300). Then: 4-Methyl-2-oxopentanoate + CO2 <=> (2S)-2-Isopropyl-3-oxosuccinate (R01652). Non-enzymatic.

[Tryptophan biosynthesis, chorismate => tryptophan (module M00023, complete in this genome)]
1) Chorismate <=> Anthranilate. Reaction R00985 or R00986.
2) Anthranilate <=> N-(5-Phospho-D-ribosyl)anthranilate. N-(5-Phospho-D-ribosyl)anthranilate + Diphosphate <=> Anthranilate + 5-Phospho-alpha-D-ribose 1-diphosphate (R01073, EC 2.4.2.18). Catalysed by anthranilate phosphoribosyltransferase: trpD (LAG90_11100).
3) N-(5-Phospho-D-ribosyl)anthranilate <=> 1-(2-Carboxyphenylamino)-1-deoxy-D-ribulose 5-phosphate. Reaction R03509.
4) 1-(2-Carboxyphenylamino)-1-deoxy-D-ribulose 5-phosphate <=> Indoleglycerol phosphate. 1-(2-Carboxyphenylamino)-1-deoxy-D-ribulose 5-phosphate <=> Indoleglycerol phosphate + CO2 + H2O (R03508, EC 4.1.1.48). Catalysed by indole-3-glycerol phosphate synthase: trpC (LAG90_08595).
5) Indoleglycerol phosphate <=> L-Tryptophan. L-Serine + Indoleglycerol phosphate <=> L-Tryptophan + D-Glyceraldehyde 3-phosphate + H2O (R02722, EC 4.2.1.20). Catalysed by tryptophan synthase alpha chain: trpA (LAG90_08575); tryptophan synthase beta chain: trpB (LAG90_08585).

[C10-C20 isoprenoid biosynthesis, bacteria (module M00364, complete in this genome)]
1) Dimethylallyl diphosphate + Isopentenyl diphosphate <=> Geranyl diphosphate. Dimethylallyl diphosphate + Isopentenyl diphosphate <=> Diphosphate + Geranyl diphosphate (R01658, EC 2.5.1.1). Catalysed by geranylgeranyl diphosphate synthase, type II: LAG90_11530.
2) Geranyl diphosphate + Isopentenyl diphosphate <=> trans,trans-Farnesyl diphosphate. Geranyl diphosphate + Isopentenyl diphosphate <=> Diphosphate + trans,trans-Farnesyl diphosphate (R02003, EC 2.5.1.10). Catalysed by geranylgeranyl diphosphate synthase, type II: LAG90_11530.
3) trans,trans-Farnesyl diphosphate + Isopentenyl diphosphate <=> Geranylgeranyl diphosphate. trans,trans-Farnesyl diphosphate + Isopentenyl diphosphate <=> Diphosphate + Geranylgeranyl diphosphate (R02061, EC 2.5.1.29). Catalysed by geranylgeranyl diphosphate synthase, type II: LAG90_11530.

[dTDP-L-Rha biosynthesis, Glc-1P => dTDP-L-Rha (module M00793, complete in this genome)]
1) D-Glucose 1-phosphate <=> dTDP-glucose. dTTP + D-Glucose 1-phosphate <=> Diphosphate + dTDP-glucose (R02328, EC 2.7.7.24). Catalysed by glucose-1-phosphate thymidylyltransferase: rfbA (LAG90_16750).
2) dTDP-glucose <=> dTDP-4-oxo-6-deoxy-D-glucose. Reaction R06513.
3) dTDP-4-oxo-6-deoxy-D-glucose <=> dTDP-4-dehydro-beta-L-rhamnose (R06514, EC 5.1.3.13). Catalysed by dTDP-4-dehydrorhamnose 3,5-epimerase: rfbC (LAG90_06615).
4) dTDP-4-dehydro-beta-L-rhamnose <=> dTDP-L-rhamnose. Reaction R02777.

[Heme biosynthesis, plants and bacteria, glutamate => heme (module M00121, partly present)]
1) L-Glutamate <=> L-Glutamyl-tRNA(Glu). tRNA(Glu) + L-Glutamate + ATP <=> L-Glutamyl-tRNA(Glu) + Diphosphate + AMP (R05578, EC 6.1.1.17). Catalysed by glutamyl-tRNA synthetase: gltX (LAG90_08245).
2) L-Glutamyl-tRNA(Glu) <=> (S)-4-Amino-5-oxopentanoate. Reaction R04109.
3) (S)-4-Amino-5-oxopentanoate <=> 5-Aminolevulinate. 5-Aminolevulinate <=> (S)-4-Amino-5-oxopentanoate (R02272, EC 5.4.3.8). Catalysed by glutamate-1-semialdehyde 2,1-aminomutase: hemL (LAG90_04760).
4) 5-Aminolevulinate <=> Porphobilinogen. 2 5-Aminolevulinate <=> Porphobilinogen + 2 H2O (R00036, EC 4.2.1.24). Catalysed by porphobilinogen synthase: hemB (LAG90_09530).
5) Porphobilinogen <=> Hydroxymethylbilane. 4 Porphobilinogen + H2O <=> Hydroxymethylbilane + 4 Ammonia (R00084, EC 2.5.1.61). Catalysed by hydroxymethylbilane synthase: hemC (LAG90_05680).
6) Hydroxymethylbilane <=> Uroporphyrinogen III. Hydroxymethylbilane <=> Uroporphyrinogen III + H2O (R03165, EC 4.2.1.75). Catalysed by uroporphyrinogen-III synthase: LAG90_16505.
7) Uroporphyrinogen III <=> Coproporphyrinogen III. Uroporphyrinogen III <=> Coproporphyrinogen III + 4 CO2 (R03197, EC 4.1.1.37). Catalysed by uroporphyrinogen decarboxylase: hemE (LAG90_09755).
8) Coproporphyrinogen III <=> Protoporphyrinogen IX. Coproporphyrinogen III + Oxygen <=> Protoporphyrinogen IX + 2 CO2 + 2 H2O (R03220, EC 1.3.3.3). Catalysed by coproporphyrinogen III oxidase: hemF (LAG90_02945).
9) Protoporphyrinogen IX => Protoporphyrin. Protoporphyrinogen IX + 3 Acceptor <=> Protoporphyrin + 3 Reduced acceptor (R12605, EC 1.3.99.-). Catalysed by protoporphyrinogen IX oxidase: hemJ (LAG90_19045).
10) Protoporphyrin <=> Heme. Protoporphyrin + Fe2+ <=> Heme + 2 H+ (R00310, EC 4.98.1.1). Catalysed by protoporphyrin/coproporphyrin ferrochelatase: hemH (LAG90_15060).

[Lysine biosynthesis, DAP aminotransferase pathway, aspartate => lysine (module M00527, partly present)]
1) L-Aspartate <=> 4-Phospho-L-aspartate. ATP + L-Aspartate <=> ADP + 4-Phospho-L-aspartate (R00480, EC 2.7.2.4). Catalysed by aspartate kinase: LAG90_11460; bifunctional aspartokinase / homoserine dehydrogenase 1: thrA (LAG90_17470).
2) 4-Phospho-L-aspartate <=> L-Aspartate 4-semialdehyde. L-Aspartate 4-semialdehyde + Orthophosphate + NADP+ <=> 4-Phospho-L-aspartate + NADPH + H+ (R02291, EC 1.2.1.11). Catalysed by aspartate-semialdehyde dehydrogenase: LAG90_11610.
3) L-Aspartate 4-semialdehyde <=> (2S,4S)-4-Hydroxy-2,3,4,5-tetrahydrodipicolinate. L-Aspartate 4-semialdehyde + Pyruvate <=> (2S,4S)-4-Hydroxy-2,3,4,5-tetrahydrodipicolinate + H2O (R10147, EC 4.3.3.7). Catalysed by 4-hydroxy-tetrahydrodipicolinate synthase: dapA (LAG90_17455).
4) (2S,4S)-4-Hydroxy-2,3,4,5-tetrahydrodipicolinate <=> 2,3,4,5-Tetrahydrodipicolinate. 2,3,4,5-Tetrahydrodipicolinate + NAD+ + H2O <=> (2S,4S)-4-Hydroxy-2,3,4,5-tetrahydrodipicolinate + NADH + H+ (R04198, EC 1.17.1.8). Catalysed by 4-hydroxy-tetrahydrodipicolinate reductase: dapB (LAG90_01530). Alternatively: 2,3,4,5-Tetrahydrodipicolinate + NADP+ + H2O <=> (2S,4S)-4-Hydroxy-2,3,4,5-tetrahydrodipicolinate + NADPH + H+ (R04199, EC 1.17.1.8). Catalysed by 4-hydroxy-tetrahydrodipicolinate reductase: dapB.
5) 2,3,4,5-Tetrahydrodipicolinate <=> LL-2,6-Diaminoheptanedioate. Reaction R07613.
6) LL-2,6-Diaminoheptanedioate <=> meso-2,6-Diaminoheptanedioate (R02735, EC 5.1.1.7). Catalysed by diaminopimelate epimerase: dapF (LAG90_07795).
7) meso-2,6-Diaminoheptanedioate <=> L-Lysine. Reaction R00451.

[C5 isoprenoid biosynthesis, non-mevalonate pathway (module M00096, partly present)]
1) D-Glyceraldehyde 3-phosphate + Pyruvate <=> 1-Deoxy-D-xylulose 5-phosphate. Pyruvate + D-Glyceraldehyde 3-phosphate <=> 1-Deoxy-D-xylulose 5-phosphate + CO2 (R05636, EC 2.2.1.7). Catalysed by 1-deoxy-D-xylulose-5-phosphate synthase: dxs (LAG90_11585).
2) 1-Deoxy-D-xylulose 5-phosphate <=> 2-C-Methyl-D-erythritol 4-phosphate. Reaction R05688.
3) 2-C-Methyl-D-erythritol 4-phosphate <=> 4-(Cytidine 5'-diphospho)-2-C-methyl-D-erythritol. Reaction R05633.
4) 4-(Cytidine 5'-diphospho)-2-C-methyl-D-erythritol <=> 2-Phospho-4-(cytidine 5'-diphospho)-2-C-methyl-D-erythritol. 4-(Cytidine 5'-diphospho)-2-C-methyl-D-erythritol + ATP <=> 2-Phospho-4-(cytidine 5'-diphospho)-2-C-methyl-D-erythritol + ADP (R05634, EC 2.7.1.148). Catalysed by 4-diphosphocytidyl-2-C-methyl-D-erythritol kinase: ispE (LAG90_07805).
5) 2-Phospho-4-(cytidine 5'-diphospho)-2-C-methyl-D-erythritol <=> 2-C-Methyl-D-erythritol 2,4-cyclodiphosphate. 2-Phospho-4-(cytidine 5'-diphospho)-2-C-methyl-D-erythritol <=> 2-C-Methyl-D-erythritol 2,4-cyclodiphosphate + CMP (R05637, EC 4.6.1.12). Catalysed by 2-C-methyl-D-erythritol 2,4-cyclodiphosphate synthase: ispF (LAG90_00190).
6) 2-C-Methyl-D-erythritol 2,4-cyclodiphosphate <=> 1-Hydroxy-2-methyl-2-butenyl 4-diphosphate. 2-C-Methyl-D-erythritol 2,4-cyclodiphosphate + 2 Reduced ferredoxin <=> 1-Hydroxy-2-methyl-2-butenyl 4-diphosphate + H2O + 2 Oxidized ferredoxin (R08689, EC 1.17.7.1). Catalysed by (E)-4-hydroxy-3-methylbut-2-enyl-diphosphate synthase: ispG (LAG90_00430). Alternatively: 1-Hydroxy-2-methyl-2-butenyl 4-diphosphate + H2O + Oxidized flavodoxin <=> 2-C-Methyl-D-erythritol 2,4-cyclodiphosphate + Reduced flavodoxin (R10859, EC 1.17.7.3). Catalysed by (E)-4-hydroxy-3-methylbut-2-enyl-diphosphate synthase: ispG.
7) 1-Hydroxy-2-methyl-2-butenyl 4-diphosphate <=> Isopentenyl diphosphate. Reaction R05884.
8) Isopentenyl diphosphate <=> Dimethylallyl diphosphate (R01123, EC 5.3.3.2). Catalysed by isopentenyl-diphosphate Delta-isomerase: idi (LAG90_13285).

[Threonine biosynthesis, aspartate => homoserine => threonine (module M00018, partly present)]
1) L-Aspartate <=> 4-Phospho-L-aspartate. Reaction R00480 (LAG90_11460, thrA), as in step 1 of module M00527.
2) 4-Phospho-L-aspartate <=> L-Aspartate 4-semialdehyde. Reaction R02291 (LAG90_11610), as in step 2 of module M00527.
3) L-Aspartate 4-semialdehyde <=> L-Homoserine. L-Homoserine + NAD+ <=> L-Aspartate 4-semialdehyde + NADH + H+ (R01773, EC 1.1.1.3). Catalysed by bifunctional aspartokinase / homoserine dehydrogenase 1: thrA. Alternatively: L-Homoserine + NADP+ <=> L-Aspartate 4-semialdehyde + NADPH + H+ (R01775, EC 1.1.1.3). Catalysed by bifunctional aspartokinase / homoserine dehydrogenase 1: thrA.
4) L-Homoserine <=> O-Phospho-L-homoserine. Reaction R01771.
5) O-Phospho-L-homoserine <=> L-Threonine. O-Phospho-L-homoserine + H2O <=> L-Threonine + Orthophosphate (R01466, EC 4.2.3.1). Catalysed by threonine synthase: thrC (LAG90_03620).

[Glyoxylate cycle (module M00012, partly present)]
1) Acetyl-CoA + Oxaloacetate <=> Citrate. Citrate + CoA <=> Acetyl-CoA + H2O + Oxaloacetate (R00351, EC 2.3.3.1). Catalysed by citrate synthase: LAG90_05415.
2) Citrate <=> cis-Aconitate. Citrate <=> cis-Aconitate + H2O (R01325, EC 4.2.1.3). Catalysed by aconitate hydratase: LAG90_18775.
3) cis-Aconitate <=> Isocitrate. Isocitrate <=> cis-Aconitate + H2O (R01900, EC 4.2.1.3). Catalysed by aconitate hydratase: LAG90_18775.
4) Isocitrate <=> Glyoxylate. Reaction R00479.
5) Acetyl-CoA + Glyoxylate => (S)-Malate. Reaction R00472 or R00473 then R10612.
6) (S)-Malate <=> Oxaloacetate. (S)-Malate + NAD+ <=> Oxaloacetate + NADH + H+ (R00342, EC 1.1.1.37). Catalysed by malate dehydrogenase: LAG90_07090.

[Pantothenate biosynthesis, valine/L-aspartate => pantothenate (module M00119, partly present)]
1) L-Valine <=> 3-Methyl-2-oxobutanoic acid. Reaction R01214 (LAG90_11890, LAG90_14180), as in step 5 of module M00019.
2) 3-Methyl-2-oxobutanoic acid <=> 2-Dehydropantoate. 5,10-Methylenetetrahydrofolate + 3-Methyl-2-oxobutanoic acid + H2O <=> Tetrahydrofolate + 2-Dehydropantoate (R01226, EC 2.1.2.11). Catalysed by 3-methyl-2-oxobutanoate hydroxymethyltransferase: panB (LAG90_13000).
3) 2-Dehydropantoate <=> (R)-Pantoate. Reaction R02472.
4) New starting compound: L-Aspartate <=> beta-Alanine. Reaction R00489.
5) (R)-Pantoate + beta-Alanine <=> Pantothenate. ATP + (R)-Pantoate + beta-Alanine <=> AMP + Diphosphate + Pantothenate (R02473, EC 6.3.2.1). Catalysed by pantoate--beta-alanine ligase: panC (LAG90_16025).

[Ornithine-ammonia cycle (module M00978, partly present)]
1) Ammonia <=> L-Glutamine. ATP + L-Glutamate + Ammonia <=> ADP + Orthophosphate + L-Glutamine (R00253, EC 6.3.1.2). Catalysed by glutamine synthetase: LAG90_01250.
2) L-Glutamine <=> Carbamoyl phosphate. 2 ATP + L-Glutamine + HCO3- + H2O <=> 2 ADP + Orthophosphate + L-Glutamate + Carbamoyl phosphate (R00575, EC 6.3.5.5). Catalysed by carbamoyl-phosphate synthase large subunit: carB (LAG90_19400); carbamoyl-phosphate synthase small subunit: carA (LAG90_03630).
3) Carbamoyl phosphate <=> L-Citrulline. Reaction R01398.
4) L-Citrulline <=> N-(L-Arginino)succinate. Reaction R01954.
5) N-(L-Arginino)succinate <=> L-Arginine. N-(L-Arginino)succinate <=> Fumarate + L-Arginine (R01086, EC 4.3.2.1). Catalysed by argininosuccinate lyase: argH (LAG90_14760).
6) L-Arginine <=> CO2 + Ammonia. Reaction R13308.

[Further reactions]
* 15-cis-Phytoene <=> all-trans-Phytofluene. 15-cis-Phytoene + Acceptor <=> all-trans-Phytofluene + Reduced acceptor (R09692, EC 1.3.99.28, 1.3.99.29, 1.3.99.31). Catalysed by phytoene desaturase: crtI (LAG90_19015).
* all-trans-Phytofluene <=> all-trans-zeta-Carotene. all-trans-Phytofluene + Acceptor <=> all-trans-zeta-Carotene + Reduced acceptor (R04787, EC 1.3.99.28, 1.3.99.29, 1.3.99.31). Catalysed by phytoene desaturase: crtI.
* all-trans-zeta-Carotene <=> all-trans-Neurosporene. all-trans-zeta-Carotene + Reduced acceptor + Oxygen <=> all-trans-Neurosporene + 2 H2O + Acceptor (R04798, EC 1.3.99.26, 1.3.99.28, 1.3.99.31). Catalysed by phytoene desaturase: crtI.
* all-trans-Neurosporene <=> Lycopene. all-trans-Neurosporene + Reduced acceptor + Oxygen <=> Lycopene + Acceptor + 2 H2O (R04800, EC 1.3.99.26, 1.3.99.31). Catalysed by phytoene desaturase: crtI.
* Acetyl-CoA <=> Acetoacetyl-CoA. 2 Acetyl-CoA <=> CoA + Acetoacetyl-CoA (R00238, EC 2.3.1.9). Catalysed by acetyl-CoA C-acetyltransferase: LAG90_07940.
* (1R,6R)-6-Hydroxy-2-succinylcyclohexa-2,4-diene-1-carboxylate <=> 2-Succinylbenzoate. 2-Succinylbenzoate + H2O <=> (1R,6R)-6-Hydroxy-2-succinylcyclohexa-2,4-diene-1-carboxylate (R04031, EC 4.2.1.113). Catalysed by o-succinylbenzoate synthase: menC (LAG90_02940).
* 2-Succinylbenzoyl-CoA <=> 1,4-Dihydroxy-2-naphthoyl-CoA. 2-Succinylbenzoyl-CoA <=> 1,4-Dihydroxy-2-naphthoyl-CoA + H2O (R07263, EC 4.1.3.36). Catalysed by naphthoate synthase: LAG90_11865.
* Hydrogen peroxide <=> Oxygen. 2 Hydrogen peroxide <=> Oxygen + 2 H2O (R00009, EC 1.11.1.6). Catalysed by catalase: LAG90_16530.
* Glycine <=> L-Serine. 5,10-Methylenetetrahydrofolate + Glycine + H2O <=> Tetrahydrofolate + L-Serine (R00945, EC 2.1.2.1). Catalysed by glycine hydroxymethyltransferase: LAG90_08180.
* Hydroxypyruvate <=> D-Glycerate. D-Glycerate + NAD+ <=> Hydroxypyruvate + NADH + H+ (R01388, EC 1.1.1.29). Catalysed by glycerate dehydrogenase: LAG90_11085.
* Glycine <=> Ammonia. Glycine + Tetrahydrofolate + NAD+ <=> 5,10-Methylenetetrahydrofolate + Ammonia + CO2 + NADH + H+ (R01221, EC 1.4.1.27). Catalysed by glycine cleavage system P protein (glycine dehydrogenase): gcvP (LAG90_06655); dihydrolipoyl dehydrogenase: lpdA (LAG90_07555), lpdA (LAG90_11980); glycine cleavage system T protein (aminomethyltransferase): gcvT (LAG90_12215); glycine cleavage system H protein: gcvH (LAG90_04045).
* GTP <=> 2,5-Diamino-6-(5-phospho-D-ribosylamino)pyrimidin-4(3H)-one. GTP + 4 H2O <=> Formate + 2,5-Diamino-6-(5-phospho-D-ribosylamino)pyrimidin-4(3H)-one + 2 Orthophosphate (R00425, EC 3.5.4.25). Catalysed by 3,4-dihydroxy 2-butanone 4-phosphate synthase / GTP cyclohydrolase II: LAG90_07345.
* 2,5-Diamino-6-(5-phospho-D-ribosylamino)pyrimidin-4(3H)-one <=> 5-Amino-6-(5'-phosphoribosylamino)uracil. 2,5-Diamino-6-(5-phospho-D-ribosylamino)pyrimidin-4(3H)-one + H2O <=> 5-Amino-6-(5'-phosphoribosylamino)uracil + Ammonia (R03459, EC 3.5.4.26). Catalysed by diaminohydroxyphosphoribosylaminopyrimidine deaminase / 5-amino-6-(5-phosphoribosylamino)uracil reductase: ribD (LAG90_13935).
* 5-Amino-6-(5'-phosphoribosylamino)uracil <=> 5-Amino-6-(5'-phospho-D-ribitylamino)uracil. 5-Amino-6-(5'-phospho-D-ribitylamino)uracil + NADP+ <=> 5-Amino-6-(5'-phosphoribosylamino)uracil + NADPH + H+ (R03458, EC 1.1.1.193). Catalysed by diaminohydroxyphosphoribosylaminopyrimidine deaminase / 5-amino-6-(5-phosphoribosylamino)uracil reductase: ribD.
* D-Ribulose 5-phosphate <=> L-3,4-Dihydroxybutan-2-one 4-phosphate. D-Ribulose 5-phosphate <=> L-3,4-Dihydroxybutan-2-one 4-phosphate + Formate (R07281, EC 4.1.99.12). Catalysed by 3,4-dihydroxy 2-butanone 4-phosphate synthase / GTP cyclohydrolase II: LAG90_07345.
* 5-Amino-6-(1-D-ribitylamino)uracil + L-3,4-Dihydroxybutan-2-one 4-phosphate <=> 6,7-Dimethyl-8-(D-ribityl)lumazine. 5-Amino-6-(1-D-ribitylamino)uracil + L-3,4-Dihydroxybutan-2-one 4-phosphate <=> 6,7-Dimethyl-8-(D-ribityl)lumazine + 2 H2O + Orthophosphate (R04457, EC 2.5.1.78). Catalysed by 6,7-dimethyl-8-ribityllumazine synthase: ribH (LAG90_11455).
* Riboflavin <=> FMN. ATP + Riboflavin <=> ADP + FMN (R00549, EC 2.7.1.26). Catalysed by riboflavin kinase / FMN adenylyltransferase: LAG90_01400.
* FMN <=> FAD. ATP + FMN <=> Diphosphate + FAD (R00161, EC 2.7.7.2). Catalysed by riboflavin kinase / FMN adenylyltransferase: LAG90_01400.
* Demethylmenaquinol <=> Menaquinol. Demethylmenaquinol + S-Adenosyl-L-methionine <=> Menaquinol + S-Adenosyl-L-homocysteine (R09736, EC 2.1.1.163). Catalysed by demethylmenaquinone methyltransferase / 2-methoxy-6-polyprenyl-1,4-benzoquinol methylase: ubiE (LAG90_13520).
